Valine, leucine, and isoleucine metabolism in Serratia fonticola RB-25
Subsystem of AGORA 1.03 Serratia fonticola RB-25, a genome-scale metabolic model of Serratia fonticola RB-25. It holds 31 reactions and 32 genes.

- (R)-2,3-Dihydroxy-3-methylpentanoate + NADP+ ⇌ (R)-3-Hydroxy-3-methyl-2-oxopentanoate + H+ + NADPH in the cytosol. (R)-2,3-Dihydroxy-3-methylpentanoate:NADP+ oxidoreductase, encoded by g.214943.CDS.2409 or g.214943.CDS.2409.
- (S)-2-Aceto-2-hydroxybutanoate ⇌ (R)-3-Hydroxy-3-methyl-2-oxopentanoate in the cytosol. (S)-2-Aceto-2-hydroxybutanoate isomerase, encoded by g.214943.CDS.2409 or g.214943.CDS.2409.
- (R)-2,3-Dihydroxy-3-methylbutanoate → 3-methyl-2-oxobutanoate + H2O in the cytosol. dihydroxy-acid dehydratase (2,3-dihydroxy-3-methylbutanoate) (EC 4.2.1.9), encoded by g.214943.CDS.2822.
- 3-Carboxy-3-hydroxy-4-methylpentanoate + CoA + H+ ⇌ 3-methyl-2-oxobutanoate + Acetyl-CoA + H2O in the cytosol. 3-methyl-2-oxobutanoate synthase, encoded by g.214943.CDS.3378.
- 3-methyl-2-oxobutanoate + CoA + NAD+ → CO2 + isobutyryl-CoA(4-) + NADH in the cytosol. 2-oxoisovalerate dehydrogenase (acylating; 3-methyl-2-oxobutanoate) (EC 1.2.1.25), no gene assigned.
- 2 isobutyryl-CoA(4-) + O2 → 2 2-Methylprop-2-enoyl-CoA + 2 H2O in the cytosol. acyl-CoA dehydrogenase (Isobutiryl-CoA) (EC 1.3.99.2), encoded by g.214943.CDS.3065.
- 2-Oxoglutarate + L-valine ⇌ 3-methyl-2-oxobutanoate + L-glutamate(1-) in the cytosol. Valine Transaminase (EC 2.6.1.42, 2.6.1.6), encoded by g.214943.CDS.4013 or g.214943.CDS.893 or g.214943.CDS.2424.
- pyruvate + L-valine ⇌ 3-methyl-2-oxobutanoate + L-alanine in the cytosol. Valine-pyruvate aminotransferase, reversible (EC 2.6.1.66), encoded by g.214943.CDS.2105.
- 2-Oxoglutarate + L-isoleucine ⇌ 3-methyl-2-oxopentanoate + L-glutamate(1-) in the cytosol. Isoleucine Transaminase (EC 2.6.1.42), encoded by g.214943.CDS.4013 or g.214943.CDS.893 or g.214943.CDS.2424.
- 3-methyl-2-oxopentanoate + CoA + NAD+ → 2-methylbutanoyl-CoA(4-) + CO2 + NADH in the cytosol. 2-oxoisovalerate dehydrogenase (acylating; 3-methyl-2-oxopentanoate) (EC 1.2.1, 1.2.1.25), no gene assigned.
- 2 2-methylbutanoyl-CoA(4-) + O2 → 2 2-methylcrotonoyl-CoA(4-) + 2 H2O in the cytosol. (S)-2-methylbutanoyl-CoA:oxygen 2,3-oxidoreductase (EC 1.3.99.2), encoded by g.214943.CDS.3065.
- 2-Oxoglutarate + L-leucine ⇌ 4-methyl-2-oxopentanoate + L-glutamate(1-) in the cytosol. Leucine Transaminase (EC 2.6.1.42, 2.6.1.6, 2.6.1.67), encoded by g.214943.CDS.2424 or g.214943.CDS.893 or g.214943.CDS.4013.
- 4-methyl-2-oxopentanoate + CoA + NAD+ ⇌ CO2 + Isovaleryl-CoA + NADH in the cytosol. 2-oxoisovalerate dehydrogenase (acylating; 4-methyl-2-oxopentaoate) (EC 1.2.1, 1.2.1.25), encoded by unknown gene.
- (R)-2,3-Dihydroxy-3-methylpentanoate → 3-methyl-2-oxopentanoate + H2O in the cytosol. Dihydroxy-acid dehydratase (2,3-dihydroxy-3-methylpentanoate) (EC 4.2.1.9), encoded by g.214943.CDS.2822.
- 3-hydroxy-2-methylpropanoate + NAD+ → 2-methyl-3-oxopropanoate + H+ + NADH in the cytosol. 3 hydroxyisobutyrate dehydrogenase, encoded by g.214943.CDS.2653 or g.214943.CDS.312 or g.214943.CDS.3709.
- 2-methyl-3-oxopropanoate + CoA + NAD+ → CO2 + NADH + Propanoyl-CoA in the cytosol. methylmalonate-semialdehyde dehydrogenase (EC 1.2.1.27), encoded by g.214943.CDS.2235.
- 3-Carboxy-2-hydroxy-4-methylpentanoate + NAD+ ⇌ 3-Carboxy-4-methyl-2-oxopentanoate + H+ + NADH in the cytosol. 3-isopropylmalate dehydrogenase (EC 1.1.1.85), encoded by g.214943.CDS.3535 or g.214943.CDS.3535.
- 3-Carboxy-4-methyl-2-oxopentanoate + H+ → 4-methyl-2-oxopentanoate + CO2 in the cytosol. 2-Oxo-4-methyl-3-carboxypentanoate decarboxylation (EC 1.1.1.85), encoded by g.214943.CDS.3535.
- 3-Carboxy-2-hydroxy-4-methylpentanoate ⇌ 2-Isopropylmaleate + H2O in the cytosol. 3-isopropylmalate dehydratase (EC 4.2.1.33), encoded by g.214943.CDS.3295 or g.214943.CDS.3682 or (g.214943.CDS.3295 and g.214943.CDS.3682).
- 2-Isopropylmaleate + H2O ⇌ 3-Carboxy-3-hydroxy-4-methylpentanoate in the cytosol. 2-isopropylmalate hydratase (EC 4.2.1.33), encoded by g.214943.CDS.3295 or g.214943.CDS.3682 or (g.214943.CDS.3295 and g.214943.CDS.3682).
- (R)-2,3-Dihydroxy-3-methylbutanoate + NADP+ ⇌ (S)-2-Acetolactate + H+ + NADPH in the cytosol. ketol-acid reductoisomerase (2,3-dihydroxy-3-methylbutanoate) (EC 1.1.1.383, 1.1.1.86), encoded by g.214943.CDS.2409 or g.214943.CDS.2409.
- (S)-2-Acetolactate + Thiamine diphosphate ⇌ Hydroxy ethyl Thiamin diphosphate + pyruvate in the cytosol. 2-Acetolactate pyruvate-lyase (carboxylating) (EC 2.2.1.6), encoded by (g.214943.CDS.2038 or g.214943.CDS.3493 or g.214943.CDS.3829) and (g.214943.CDS.3926 or g.214943.CDS.3991 or g.214943.CDS.2199).
- 2-Oxobutanoate + Hydroxy ethyl Thiamin diphosphate ⇌ (S)-2-Aceto-2-hydroxybutanoate + Thiamine diphosphate in the cytosol. (S)-2-Aceto-2-hydroxybutanoate pyruvate-lyase (carboxylating), encoded by (g.214943.CDS.3829 or g.214943.CDS.2038 or g.214943.CDS.3493) and (g.214943.CDS.3926 or g.214943.CDS.3991 or g.214943.CDS.2199).
- H+ + pyruvate + Thiamine diphosphate → CO2 + Hydroxy ethyl Thiamin diphosphate in the cytosol. pyruvatethiamin diphosphate acetaldehydetransferase, encoded by g.214943.CDS.437 or ((g.214943.CDS.3493 or g.214943.CDS.2038 or g.214943.CDS.3829) and (g.214943.CDS.3926 or g.214943.CDS.3991 or g.214943.CDS.2199)) or g.214943.CDS.1510 or g.214943.CDS.437.
- S-Acetyldihydrolipoamide + Thiamine diphosphate → Hydroxy ethyl Thiamin diphosphate + lipoamide in the cytosol. Lipoamide synthase, encoded by g.214943.CDS.1510.
- (S)-2-Acetolactate ⇌ 2-Oxo-3-hydroxyisovalerate in the cytosol. (S)-2-Acetolactate isomerase, encoded by g.214943.CDS.2409.
- (R)-2,3-Dihydroxy-3-methylbutanoate + NADP+ ⇌ 2-Oxo-3-hydroxyisovalerate + H+ + NADPH in the cytosol. ketol-acid reductoisomerase (2,3-dihydroxy-3-methylbutanoate), encoded by g.214943.CDS.2409 or g.214943.CDS.2409.
- 2-methylacetoacetyl-CoA(4-) + CoA → Acetyl-CoA + Propanoyl-CoA in the cytosol. 2-Methylacetyl-CoA thiolase (EC 2.3.1.16, 2.3.1.9), encoded by g.214943.CDS.3630 or g.214943.CDS.595 or g.214943.CDS.3066 or g.214943.CDS.2523 or g.214943.CDS.480 or g.214943.CDS.3089.
- H+ + (S)-methylmalonyl-CoA(5-) → CO2 + Propanoyl-CoA in the cytosol. Methylmalonyl Coenzyme A Decarboxylase (EC 4.1.1.41, 4.1.1.9), encoded by g.214943.CDS.4885.
- CoA + 3-oxopropanoate + NAD+ → Acetyl-CoA + CO2 + NADH in the cytosol. methylmalonate-semialdehyde dehydrogenase (malonic semialdehyde) (EC 1.2.1, 1.2.1.18, 1.2.1.27), encoded by g.214943.CDS.2235.
- acetoacetate + Succinyl-CoA → Acetoacetyl-CoA + Succinate in the cytosol. 3-oxoacid CoA-transferase (Succinyl-CoA: acetoacetate) (EC 2.8.3.5), encoded by g.214943.CDS.3579 or g.214943.CDS.3479.

Genes: g.214943.CDS.2409, g.214943.CDS.3378, g.214943.CDS.3829, g.214943.CDS.2038, g.214943.CDS.3493, g.214943.CDS.3926, g.214943.CDS.3991, g.214943.CDS.2199, g.214943.CDS.437, g.214943.CDS.1510, g.214943.CDS.3065, g.214943.CDS.2822, g.214943.CDS.2653, g.214943.CDS.312, g.214943.CDS.3709, g.214943.CDS.4013, g.214943.CDS.893, g.214943.CDS.2424, g.214943.CDS.3535, g.214943.CDS.3295, g.214943.CDS.3682, g.214943.CDS.3630, g.214943.CDS.595, g.214943.CDS.3066, g.214943.CDS.2523, g.214943.CDS.480, g.214943.CDS.3089, g.214943.CDS.4885, g.214943.CDS.2235, g.214943.CDS.3579, g.214943.CDS.3479, g.214943.CDS.2105